One subsystem of Leuconostoc mesenteroides subsp. cremoris ATCC 19254 (opencobra/cobratoolbox), a genome-scale metabolic model of Leuconostoc mesenteroides subsp. cremoris ATCC 19254: 4 reactions and 3 genes.

- Cytidine + Water + proton => Ammonium + Uridine in the cytosol. Cytidine Deaminase (EC 3.5.4.5), encoded by 586220.3.peg.771.
- dCMP + Water + proton <=> dUMP + Ammonium in the cytosol. DCMP Deaminase (EC 3.5.4.12), encoded by 586220.3.peg.756.
- Deoxycytidine + Water + proton => Deoxyuridine + Ammonium in the cytosol. Deoxycytidine Deaminase (EC 3.5.4.5), encoded by 586220.3.peg.771.
- dUTP + Water => dUMP + proton + Diphosphate in the cytosol. DUTP Diphosphatase (EC 3.6.1.-, 3.6.1.23, 3.6.1.9), encoded by 586220.3.peg.1635.

Genes: 586220.3.peg.771, 586220.3.peg.756, 586220.3.peg.1635

Subsystem: Pyrimidine catabolism